One subsystem of AGORA2 Staphylococcus aureus M1531, a genome-scale metabolic model of Staphylococcus aureus M1531, version 2.01: 10 reactions and 8 genes.

- ATP + NAD+ => ADP + H+ + NADP+ in the cytosol. NAD Kinase (EC 2.7.1.23), encoded by UEG_RS07945.
- dTTP + NAD+ => dTDP + H+ + NADP+ in the cytosol. NAD kinase (dTTP) (EC 2.7.1.23), encoded by UEG_RS07945.
- phosphate + N-Ribosylnicotinamide <=> H+ + Nicotinamide + alpha-D-Ribose 1-phosphate in the cytosol. Purine-Nucleoside Phosphorylase (EC 2.4.2.-, 2.4.2.1), encoded by UEG_RS13535 or UEG_RS04090.
- H2O + Nicotinamide => Nicotinate + Ammonium in the cytosol. nicotinamidase (EC 3.5.1.19), encoded by UEG_RS12560.
- H+ + Nicotinate + 5-Phospho-alpha-D-ribose 1-diphosphate => Nicotinate D-ribonucleotide + Diphosphate in the cytosol. NAPRTase (EC 2.4.2.11), encoded by UEG_RS12535.
- ATP + H+ + Nicotinate D-ribonucleotide => Deamino-NAD+ + Diphosphate in the cytosol. Nicotinate-Nucleotide Adenylyltransferase (EC 2.7.7.1, 2.7.7.18), encoded by 1158500.3.1363_4.peg.
- ATP + Deamino-NAD+ + Ammonium => AMP + H+ + NAD+ + Diphosphate in the cytosol. NAD synthase (nh3) (EC 6.3.1.5, 6.3.5.1), encoded by 1158500.3.1676.peg.
- 5,6-Dimethylbenzimidazole + Nicotinate D-ribonucleotide => N1-(5-Phospho-alpha-D-ribosyl)-5,6-dimethylbenzimidazole + H+ + Nicotinate in the cytosol. Nicotinate-nucleotide dimethylbenzimidazole phosphoribosyltransferase (EC 2.4.2.21), no gene assigned.
- H+ + Nicotinate + alpha-D-Ribose 1-phosphate <=> Nicotinate D-ribonucleoside + phosphate in the cytosol. nucleotide phosphatase (EC 2.4.2.1), encoded by UEG_RS04090 or UEG_RS13535.
- H2O + Nicotinate D-ribonucleotide => Nicotinate D-ribonucleoside + phosphate in the cytosol. Nicotinate D-Ribonucleotide Phosphohydrolase (EC 3.1.3.-, 3.1.3.5), encoded by UEG_RS16480.

Genes: UEG_RS07945, 1158500.3.1676.peg, UEG_RS12535, UEG_RS12560, 1158500.3.1363_4.peg, UEG_RS04090, UEG_RS13535, UEG_RS16480

Subsystem: NAD metabolism